SRR9219824.asm1 (Gibbons-Lab/2021_microbiome_course_data): Murein Recycling
Organism: an organism or community that the file does not name
22 reactions and 9 genes.
The model file names no subsystems; reactions are grouped by the subsystem or pathway that their identifiers have in BiGG, VMH, KEGG or MetaCyc, so a group may be only a fragment of its pathway.

1. D-alanine-D-alanine dipeptidase (ALAALAD), EC 3.4.13.22
   D-Alanyl-D-alanine + H2O => 2 D-Alanine  (cytosol)
   Genes: k141_43_310

2. L-alanyl-gamma-L-glutamate peptidase (LALGP), EC 3.4.13.18
   L-alanine-L-glutamate + H2O => L-Alanine + L-Glutamate  (cytosol)

3. Murein D,D-endopeptidase (murein3px4p) (periplasm) (MDDEP2pp)
   H2O + Two disacharide linked murein units, tripeptide crosslinked tetrapeptide (A2pm->D-ala) (middle of chain) => Two linked disacharide tetrapeptide and tripeptide murein units (uncrosslinked, middle of chain)  (periplasm)

4. Murein lytic transglycosylase (murein4p3p) (periplasm) (MLTGY2pp)
   Two linked disacharide tetrapeptide and tripeptide murein units (uncrosslinked, middle of chain) => N-Acetyl-D-glucosamine(anhydrous)N-Acetylmuramyl-tripeptide + N-Acetyl-D-glucosamine(anhydrous)N-Acetylmuramyl-tetrapeptide  (periplasm)

5. N-Acetyl-D-glucosamine(anhydrous)N-Acetylmuramyl-tripeptide amidase (periplasm) (AGM3PApp)
   N-Acetyl-D-glucosamine(anhydrous)N-Acetylmuramyl-tripeptide + H2O => L-alanine-D-glutamate-meso-2,6-diaminoheptanedioate + N-Acetyl-D-glucosamine(anhydrous)N-Acetylmuramic acid  (periplasm)

6. Tripeptide (LalaDgluMdap) transport via ABC system (periplasm) (3PEPTabcpp)
   L-alanine-D-glutamate-meso-2,6-diaminoheptanedioate [periplasm] + ATP [cytosol] + H2O [cytosol] => L-alanine-D-glutamate-meso-2,6-diaminoheptanedioate [cytosol] + ADP [cytosol] + H+ [cytosol] + Phosphate [cytosol]
   Genes: k141_26_119 or (k141_20_12 and k141_26_119 and k141_43_192) or (k141_20_12 and k141_43_191 and k141_43_192) or (k141_26_119 and k141_26_121 and k141_43_192) or (k141_26_119 and k141_26_91 and k141_43_192) or (k141_26_121 and k141_43_191 and k141_43_192)

7. UDP-N-acetylmuramate:L-alanyl-gamma-D-glutamyl-meso-diaminopimelate ligase (UM3PL)
   L-alanine-D-glutamate-meso-2,6-diaminoheptanedioate + ATP + UDP-N-acetylmuramate => ADP + H+ + Phosphate + UDP-N-acetylmuramoyl-L-alanyl-D-gamma-glutamyl-meso-2,6-diaminopimelate  (cytosol)
   Genes: k141_26_128

8. GlcNAc-anhMurNAc transport in via proton symport (periplasm) (AGMt2pp)
   N-Acetyl-D-glucosamine(anhydrous)N-Acetylmuramic acid [periplasm] + H+ [periplasm] => N-Acetyl-D-glucosamine(anhydrous)N-Acetylmuramic acid [cytosol] + H+ [cytosol]

9. N-Acetyl-D-glucosamine(anhydrous)N-Acetylmuramyl beta -1,4-N-acetylglucosaminidase (AGMH)
   N-Acetyl-D-glucosamine(anhydrous)N-Acetylmuramic acid + H2O => N-Acetyl-D-glucosamine + 1,6-anhydrous-N-Acetylmuramate  (cytosol)
   Genes: k141_28_11

10. N-acetylglucosamine kinase (ACGAMK), EC 2.7.1.59
   N-Acetyl-D-glucosamine + ATP => N-Acetyl-D-glucosamine 6-phosphate + ADP + H+  (cytosol)

11. 1,6-anhydrous-N-Acetylmuramate kinase (ANHMK)
   1,6-anhydrous-N-Acetylmuramate + ATP + H2O => N-acetylmuramate 6-phosphate + ADP + H+  (cytosol)

12. GlcNAc-anhMurNAc tripeptide transport in via proton symport (periplasm) (AGM3Pt2pp)
   N-Acetyl-D-glucosamine(anhydrous)N-Acetylmuramyl-tripeptide [periplasm] + H+ [periplasm] => N-Acetyl-D-glucosamine(anhydrous)N-Acetylmuramyl-tripeptide [cytosol] + H+ [cytosol]

13. N-Acetyl-D-glucosamine(anhydrous)N-Acetylmuramyl-tripeptide beta -1,4-N-acetylglucosaminidase (AGM3PH)
   N-Acetyl-D-glucosamine(anhydrous)N-Acetylmuramyl-tripeptide + H2O => N-Acetyl-D-glucosamine + 1,6-anhydrous-N-Acetylmuramyl-tripeptide  (cytosol)
   Genes: k141_28_11

14. Anhydrous-N-Acetylmuramyl-tripeptide amidase (AM3PA)
   1,6-anhydrous-N-Acetylmuramyl-tripeptide + H2O => L-alanine-D-glutamate-meso-2,6-diaminoheptanedioate + 1,6-anhydrous-N-Acetylmuramate  (cytosol)

15. N-Acetyl-D-glucosamine(anhydrous)N-Acetylmuramyl-tetrapeptide amidase (periplasm) (AGM4PApp)
   N-Acetyl-D-glucosamine(anhydrous)N-Acetylmuramyl-tetrapeptide + H2O => L-alanine-D-glutamate-meso-2,6-diaminoheptanedioate-D-alanine + N-Acetyl-D-glucosamine(anhydrous)N-Acetylmuramic acid  (periplasm)

16. Tetrapeptide (LalaDgluMdapDala) transport via ABC system (periplasm) (4PEPTabcpp)
   L-alanine-D-glutamate-meso-2,6-diaminoheptanedioate-D-alanine [periplasm] + ATP [cytosol] + H2O [cytosol] => L-alanine-D-glutamate-meso-2,6-diaminoheptanedioate-D-alanine [cytosol] + ADP [cytosol] + H+ [cytosol] + Phosphate [cytosol]
   Genes: k141_26_119 or (k141_20_12 and k141_26_119 and k141_43_192) or (k141_20_12 and k141_43_191 and k141_43_192) or (k141_26_119 and k141_26_121 and k141_43_192) or (k141_26_119 and k141_26_91 and k141_43_192) or (k141_26_121 and k141_43_191 and k141_43_192)

17. UDP-N-acetylmuramate:L-alanyl-gamma-D-glutamyl-meso-diaminopimelate-D-alanine ligase (UM4PL)
   L-alanine-D-glutamate-meso-2,6-diaminoheptanedioate-D-alanine + ATP + UDP-N-acetylmuramate => ADP + H+ + Phosphate + UDP-N-acetylmuramoyl-L-alanyl-D-gamma-glutamyl-meso-2,6-diaminopimelate-D-alanine  (cytosol)
   Genes: k141_26_128

18. UDP-N-acetylmuramoyl-L-alanyl-D-gamma-glutamyl-meso-2,6-diaminopimelate-D-alanine L,D-carboxypeptidase (UM4PCP)
   H2O + UDP-N-acetylmuramoyl-L-alanyl-D-gamma-glutamyl-meso-2,6-diaminopimelate-D-alanine => D-Alanine + UDP-N-acetylmuramoyl-L-alanyl-D-gamma-glutamyl-meso-2,6-diaminopimelate  (cytosol)

19. GlcNAc-anhMurNAc tetrapeptide transport in via proton symport (periplasm) (AGM4Pt2pp)
   N-Acetyl-D-glucosamine(anhydrous)N-Acetylmuramyl-tetrapeptide [periplasm] + H+ [periplasm] => N-Acetyl-D-glucosamine(anhydrous)N-Acetylmuramyl-tetrapeptide [cytosol] + H+ [cytosol]

20. N-Acetyl-D-glucosamine(anhydrous)N-Acetylmuramyl-tetrapeptide beta -1,4-N-acetylglucosaminidase (AGM4PH)
   N-Acetyl-D-glucosamine(anhydrous)N-Acetylmuramyl-tetrapeptide + H2O => N-Acetyl-D-glucosamine + 1,6-anhydrous-N-Acetylmuramyl-tetrapeptide  (cytosol)
   Genes: k141_28_11

21. Anhydrous-N-Acetylmuramyl-tetrapeptide amidase (AM4PA)
   1,6-anhydrous-N-Acetylmuramyl-tetrapeptide + H2O => L-alanine-D-glutamate-meso-2,6-diaminoheptanedioate-D-alanine + 1,6-anhydrous-N-Acetylmuramate  (cytosol)

22. Murein L,D-endopeptidase (murein5px3p) (periplasm) (MLDEP2pp)
   H2O + Two disacharide linked murein units, pentapeptide corsslinked tripeptide (A2pm->A2pm) (middle of chain) => Two linked disacharide pentapeptide and tripeptide murein units (uncrosslinked, middle of chain)  (periplasm)